One subsystem of Path2Models BMID000000141480, a genome-scale metabolic model of Bordetella pertussis (strain CS): 2 reactions and 3 genes.
The model assigns no subsystems; reactions are grouped by the KEGG pathway of their KEGG reaction, so a group may be only a fragment of its pathway. Arrows are two-way because the pipeline did not curate directions.

1. R05247, EC 1.13.11.-, 1.14.12.-
   H(+) + NADH(2-) + dioxygen + p-cumate ⇌ cis-5,6-dihydroxy-4-isopropylcyclohexa-1,3-dienecarboxylate + NAD(+)  (intracellular)
   Genes: BPTD_0594 or BPTD_0595

2. 2-Hydroxy-5-methyl-cis,cis-muconate 2-Oxo-5-methyl-cis-muconate isomerase, EC 5.3.2.-
   2-Hydroxy-5-methyl-cis,cis-muconate ⇌ 5-methyl-2-oxo-3-hexene-1,6-dioate  (intracellular)
   Genes: BPTD_0553

Subsystem: Xylene degradation